A KEGG organism pathway
Organism: Bacteroides thetaiotaomicron 7330 (Prokaryotes > Bacteria > Bacteroidota > Bacteroides)
The steps and any description are KEGG's general ones. This genome's genes are matched to them by orthology.

## Genes
- Btheta7330_00654: O-Glycosyl hydrolase family 30 [K01201; EC 3.2.1.45]
- Btheta7330_04987: O-Glycosyl hydrolase family 30 [K01201; EC 3.2.1.45]
- Btheta7330_00181: Alpha-N-acetylglucosaminidase (NAGLU) tim-barrel domain protein [K01205; EC 3.2.1.50]
- Btheta7330_02923: Alpha-N-acetylglucosaminidase (NAGLU) tim-barrel domain protein [K01205; EC 3.2.1.50]
- Btheta7330_03740: Alpha-N-acetylglucosaminidase (NAGLU) tim-barrel domain protein [K01205; EC 3.2.1.50]
- Btheta7330_04695: Alpha-N-acetylglucosaminidase (NAGLU) tim-barrel domain protein [K01205; EC 3.2.1.50]
- Btheta7330_00548: Alpha-L-fucosidase [K01206; EC 3.2.1.51]
- Btheta7330_01168: Alpha-L-fucosidase [K01206; EC 3.2.1.51]
- Btheta7330_01435: Alpha-L-fucosidase [K01206; EC 3.2.1.51]
- Btheta7330_03274: Alpha-L-fucosidase [K01206; EC 3.2.1.51]
- Btheta7330_00454: Beta-N-acetylhexosaminidase [K12373; EC 3.2.1.52]
- exo_I_1 (Btheta7330_01433): Beta-hexosaminidase [K12373; EC 3.2.1.52]
- exo_I_3 (Btheta7330_02002): Beta-hexosaminidase [K12373; EC 3.2.1.52]
- exo_I_4 (Btheta7330_02666): Beta-hexosaminidase [K12373; EC 3.2.1.52]
- exo_I_5 (Btheta7330_02902): Beta-hexosaminidase [K12373; EC 3.2.1.52]
- exo_I_6 (Btheta7330_02903): Beta-hexosaminidase [K12373; EC 3.2.1.52]
- exo_I_8 (Btheta7330_03308): Beta-hexosaminidase [K12373; EC 3.2.1.52]
- exo_I_9 (Btheta7330_03706): Beta-hexosaminidase [K12373; EC 3.2.1.52]
- exo_I_10 (Btheta7330_03762): Beta-hexosaminidase [K12373; EC 3.2.1.52]
- exo_I_11 (Btheta7330_04321): Beta-hexosaminidase [K12373; EC 3.2.1.52]
- exo_I_12 (Btheta7330_04687): Beta-hexosaminidase [K12373; EC 3.2.1.52]
- csxA_2 (Btheta7330_00597): Exo-beta-D-glucosaminidase precursor [K01192; EC 3.2.1.25]
- csxA_3 (Btheta7330_02904): Exo-beta-D-glucosaminidase precursor [K01192; EC 3.2.1.25]
- Btheta7330_02907: Sialidase precursor [K01186; EC 3.2.1.18]
- Btheta7330_03705: O-GlcNAcase precursor [K01197; EC 3.2.1.35]
- betC_2 (Btheta7330_00192): Choline-sulfatase [K01565; EC 3.10.1.1]
- betC_3 (Btheta7330_00198): Choline-sulfatase [K01565; EC 3.10.1.1]

This pathway is Lysosome - Bacteroides thetaiotaomicron 7330.
KEGG pathway btho04142
Class: Cellular Processes > Transport and catabolism
